Glycerophospholipid metabolism in Latilactobacillus sakei
Subsystem of Lactobacillus sakei strain LK-145 (Tjmoutinho/Lactobacillus), a genome-scale metabolic model of Latilactobacillus sakei. It holds 9 reactions and 11 genes.
The model file names no subsystems; reactions are grouped by the subsystem or pathway that their identifiers have in BiGG, VMH, KEGG or MetaCyc, so a group may be only a fragment of its pathway.

reaction | equation | compartment | EC | gene rule | PMID
rxn00758_c: sn-Glycero-3-phosphocholine glycerophosphohydrolase | H2O + Glycerophosphocholine => H+ + Glycerol-3-phosphate + Choline | cytosol | 3.1.4.2, 3.1.4.46 | 1599__SBML_DOT>SBML_DOT__peg_._1352 or 1599__SBML_DOT>SBML_DOT__peg_._1512 or 1599__SBML_DOT>SBML_DOT__peg_._1699 | -
rxn00612_c: sn-Glycerol-3-phosphate:NADP+ 2-oxidoreductase | NADP + Glycerol-3-phosphate <=> NADPH + H+ + Glycerone-phosphate | cytosol | 1.1.1.94 | 1599__SBML_DOT>SBML_DOT__peg_._1421 or 1599__SBML_DOT>SBML_DOT__peg_._1421 | -
rxn00611_c: sn-Glycerol-3-phosphate:NAD+ 2-oxidoreductase | NAD + Glycerol-3-phosphate <=> NADH + H+ + Glycerone-phosphate | cytosol | 1.1.1.8, 1.1.1.94 | 1599__SBML_DOT>SBML_DOT__peg_._1421 or 1599__SBML_DOT>SBML_DOT__peg_._1421 | -
rxn00616_c: sn-Glycerol-3-phosphate:(acceptor) 2-oxidoreductase | FAD + H+ + Glycerol-3-phosphate <=> Glycerone-phosphate + FADH2 | cytosol | 1.1.5.3, 1.1.99.5 | 1599__SBML_DOT>SBML_DOT__peg_._1301 | -
rxn01073_c: sn-Glycero-3-phosphoethanolamine glycerophosphohydrolase | H2O + Glycerophosphoethanolamine <=> H+ + Glycerol-3-phosphate + Aminoethanol | cytosol | 3.1.4.2, 3.1.4.46 | 1599__SBML_DOT>SBML_DOT__peg_._1352 or 1599__SBML_DOT>SBML_DOT__peg_._1512 or 1599__SBML_DOT>SBML_DOT__peg_._1699 | -
rxn00621_c: CTP:sn-glycerol-3-phosphate cytidylyltransferase | CTP + Glycerol-3-phosphate <=> PPi + CDPglycerol | cytosol | 2.7.7.39 | 1599__SBML_DOT>SBML_DOT__peg_._293 or 1599__SBML_DOT>SBML_DOT__peg_._366 | -
rxn00539_c: ethanolamine ammonia-lyase (acetaldehyde-forming) | Aminoethanol <=> NH3 + Acetaldehyde | cytosol | 4.3.1.7 | 1599__SBML_DOT>SBML_DOT__peg_._1297 or 1599__SBML_DOT>SBML_DOT__peg_._313 | -
rxn00751_c: ATP:choline phosphotransferase | ATP + Choline <=> ADP + H+ + Phosphocholine | cytosol | 2.7.1.32 | 1599__SBML_DOT>SBML_DOT__peg_._1029 | -
rxn01479_c: CTP:ethanolamine-phosphate cytidylyltransferase | CTP + Phosphoethanolamine <=> PPi + CDPethanolamine | cytosol | 2.7.7.14 | 1599__SBML_DOT>SBML_DOT__peg_._553 | -